filtered-Reactions.tbl (DriesClose/Validation-PaRMMoSaHN): partial TCA cycle (obligate autotrophs)
Organism: an organism or community that the file does not name
9 reactions and 3 genes.

- H2O + Acetyl-CoA + Oxaloacetate -> H+ + CoA + Citrate in the cytosol. acetyl-CoA:oxaloacetate C-acetyltransferase (thioester-hydrolysing) (EC 2.3.3.3, 2.3.3.16, 2.3.3.1, 4.1.3.7), encoded by OCPOBL_08480.
- Citrate <-> Isocitrate in the cytosol. citrate hydroxymutase (EC 4.2.1.3, 4.2.1.4), encoded by OCPOBL_16570.
- Isocitrate <-> H2O + cis-Aconitate in the cytosol. isocitrate hydro-lyase (cis-aconitate-forming) (EC 4.2.1.3, 4.2.1.4), encoded by OCPOBL_16570.
- Citrate <-> H2O + cis-Aconitate in the cytosol. citrate hydro-lyase (cis-aconitate-forming) (EC 4.2.1.3, 4.2.1.4), encoded by OCPOBL_16570.
- D-threo-Isocitric acid <-> H2O + cis-Aconitate in the cytosol. isocitrate hydro-lyase (cis-aconitate-forming) (EC 4.2.1.3, 4.2.1.4), encoded by OCPOBL_16570.
- D-erythro-Isocitric acid <-> H2O + cis-Aconitate in the cytosol. isocitrate hydro-lyase (cis-aconitate-forming) (EC 4.2.1.3, 4.2.1.4), encoded by OCPOBL_16570.
- Citrate <-> D-threo-Isocitric acid in the cytosol. citrate hydroxymutase (EC 4.2.1.3, 4.2.1.4), encoded by OCPOBL_16570.
- Citrate <-> D-erythro-Isocitric acid in the cytosol. citrate hydroxymutase (EC 4.2.1.3, 4.2.1.4), encoded by OCPOBL_16570.
- L-Malate <-> H2O + Fumarate in the cytosol. (S)-malate hydro-lyase (fumarate-forming) (EC 4.2.1.2), encoded by OCPOBL_10285.